A KEGG organism pathway
Organism: Ralstonia solanacearum UY031 (Prokaryotes > Bacteria > Betaproteobacteria > Ralstonia)
Projected from a reference pathway through KEGG orthologs, so not all of it need apply to this organism.
Only part of this genome's gene assignments is listed here. (part 3 of 8)

Reaction sequence 30 (genes listed for only part of it):
2. Malonyl-CoA <=> Malonyl-[acyl-carrier protein]. Malonyl-CoA + Acyl-carrier protein <=> CoA + Malonyl-[acyl-carrier protein] (R01626, EC 2.3.1.39). Catalysed by [acyl-carrier-protein] S-malonyltransferase: fabD (RSUY_14700).
3. From the substrate of step 1: Acetyl-CoA <=> Acetyl-[acyl-carrier protein]. Reaction R01624.
4. Acetyl-[acyl-carrier protein] + Malonyl-[acyl-carrier protein] <=> Acetoacetyl-[acp]. Reaction R04355 (fabF_2, fabF_1), as in step 1 of reaction sequence 1.
  Alternative to steps 3-4: Acetyl-CoA + Malonyl-[acyl-carrier protein] <=> Acetoacetyl-[acp]. Acetyl-CoA + Malonyl-[acyl-carrier protein] <=> Acetoacetyl-[acp] + CoA + CO2 (R10707, EC 2.3.1.180). Catalysed by 3-oxoacyl-[acyl-carrier-protein] synthase III: fabH (RSUY_14690).

Reaction sequence 31:
1. D-Glucose 1-phosphate <=> dTDP-glucose. dTTP + D-Glucose 1-phosphate <=> Diphosphate + dTDP-glucose (R02328, EC 2.7.7.24). Catalysed by glucose-1-phosphate thymidylyltransferase: rmlA_1 (RSUY_09010).
2. dTDP-glucose <=> dTDP-4-oxo-6-deoxy-D-glucose. dTDP-glucose <=> dTDP-4-oxo-6-deoxy-D-glucose + H2O (R06513, EC 4.2.1.46). Catalysed by dTDP-glucose 4,6-dehydratase: rfbB (RSUY_08990).
3. dTDP-4-oxo-6-deoxy-D-glucose <=> dTDP-4-dehydro-beta-L-rhamnose (R06514, EC 5.1.3.13). Catalysed by dTDP-4-dehydrorhamnose 3,5-epimerase: rmlC (RSUY_09020).
4. dTDP-4-dehydro-beta-L-rhamnose <=> dTDP-L-rhamnose. dTDP-L-rhamnose + NADP+ <=> dTDP-4-dehydro-beta-L-rhamnose + NADPH + H+ (R02777, EC 1.1.1.133). Catalysed by dTDP-4-dehydrorhamnose reductase: rfbD (RSUY_09000).

Reaction sequence 32:
1. Octanoyl-[acp] <=> [Lipoyl-carrier protein E2]-N6-octanoyl-L-lysine. Octanoyl-[acp] + Lipoyl-carrier protein E2 <=> [Lipoyl-carrier protein E2]-N6-octanoyl-L-lysine + Acyl-carrier protein (R12427, EC 2.3.1.181). Catalysed by lipoyl(octanoyl) transferase: RSUY_29520.
2. [Lipoyl-carrier protein E2]-N6-octanoyl-L-lysine <=> Enzyme N6-(dihydrolipoyl)lysine. [Lipoyl-carrier protein E2]-N6-octanoyl-L-lysine + [Fe-S] cluster scaffold protein carrying a [4Fe-4S]2+ cluster + 2 S-Adenosyl-L-methionine + 2 Reduced [2Fe-2S] ferredoxin + 8 H+ <=> Enzyme N6-(dihydrolipoyl)lysine + [Fe-S] cluster scaffold protein + 2 Hydrogen sulfide + 4 Fe2+ + 2 L-Methionine + 2 5'-Deoxyadenosine + 2 Oxidized [2Fe-2S] ferredoxin (R12423, EC 2.8.1.8). Catalysed by lipoyl synthase: lipA (RSUY_29530).
3. From the substrate of step 1: Octanoyl-[acp] <=> [Glycine cleavage system H]-N6-octanoyl-L-lysine. Octanoyl-[acp] + Glycine cleavage system H <=> [Glycine cleavage system H]-N6-octanoyl-L-lysine + Acyl-carrier protein (R12428, EC 2.3.1.181). Catalysed by lipoyl(octanoyl) transferase: RSUY_29520.
4. [Glycine cleavage system H]-N6-octanoyl-L-lysine <=> Dihydrolipoylprotein. [Glycine cleavage system H]-N6-octanoyl-L-lysine + [Fe-S] cluster scaffold protein carrying a [4Fe-4S]2+ cluster + 2 S-Adenosyl-L-methionine + 2 Reduced [2Fe-2S] ferredoxin + 8 H+ <=> Dihydrolipoylprotein + [Fe-S] cluster scaffold protein + 2 Hydrogen sulfide + 4 Fe2+ + 2 L-Methionine + 2 5'-Deoxyadenosine + 2 Oxidized [2Fe-2S] ferredoxin (R12424, EC 2.8.1.8). Catalysed by lipoyl synthase: lipA.

Reaction sequence 33:
1. GMP <=> Guanosine. GMP + H2O <=> Guanosine + Orthophosphate (R01227, EC 3.1.3.5). Catalysed by 5'/3'-nucleotidase: RSUY_16310.
2. Guanosine <=> Guanine. Guanosine + Orthophosphate <=> Guanine + alpha-D-Ribose 1-phosphate (R02147, EC 2.4.2.1). Catalysed by purine-nucleoside/S-methyl-5'-thioadenosine phosphorylase / adenosine deaminase: yfiH; purine/pyrimidine-nucleoside phosphorylase: RSUY_08590.
3. Guanine <=> Xanthine. Guanine + H2O <=> Xanthine + Ammonia (R01676, EC 3.5.4.3). Catalysed by guanine deaminase: guaD (RSUY_13330).
4. Xanthine <=> Urate. Reaction R02103 (kdhB, pucD), as in step 7 of reaction sequence 18.

Reaction sequence 34:
1. 3-Phospho-D-glycerate <=> 3-Phosphonooxypyruvate. 3-Phospho-D-glycerate + NAD+ <=> 3-Phosphonooxypyruvate + NADH + H+ (R01513, EC 1.1.1.95). Catalysed by D-3-phosphoglycerate dehydrogenase / 2-oxoglutarate reductase: RSUY_00200.
2. 3-Phosphonooxypyruvate <=> O-Phospho-L-serine. O-Phospho-L-serine + 2-Oxoglutarate <=> 3-Phosphonooxypyruvate + L-Glutamate (R04173, EC 2.6.1.52). Catalysed by phosphoserine aminotransferase: serC (RSUY_11010).
3. O-Phospho-L-serine <=> L-Serine. O-Phospho-L-serine + H2O <=> L-Serine + Orthophosphate (R00582, EC 3.1.3.3). Catalysed by phosphoserine phosphatase: serB (RSUY_20660).

Reaction sequence 35:
1. Chorismate <=> Prephenate (R01715, EC 5.4.99.5). Catalysed by chorismate mutase: RSUY_35310; chorismate mutase / prephenate dehydratase: pheA (RSUY_11020).
2. Prephenate <=> Phenylpyruvate. Prephenate <=> Phenylpyruvate + H2O + CO2 (R01373, EC 4.2.1.51, 4.2.1.91). Catalysed by cyclohexadienyl dehydratase: pheC (RSUY_25790); chorismate mutase / prephenate dehydratase: pheA.
3. Phenylpyruvate <=> L-Phenylalanine. L-Phenylalanine + 2-Oxoglutarate <=> Phenylpyruvate + L-Glutamate (R00694, EC 2.6.1.1, 2.6.1.57, 2.6.1.9). Catalysed by aspartate aminotransferase: RSUY_40980, RSUY_44180; histidinol-phosphate aminotransferase: RSUY_05210, RSUY_11030; aromatic-amino-acid transaminase: tyrB.

Reaction sequence 36 (genes listed for only part of it):
1. D-Ribulose 5-phosphate <=> D-Arabinose 5-phosphate. D-Arabinose 5-phosphate <=> D-Ribulose 5-phosphate (R01530, EC 5.3.1.13). Catalysed by arabinose-5-phosphate isomerase: kdsD (RSUY_28610).
2. D-Arabinose 5-phosphate <=> 3-Deoxy-D-manno-octulosonate 8-phosphate. Reaction R03254.
3. 3-Deoxy-D-manno-octulosonate 8-phosphate <=> 3-Deoxy-D-manno-octulosonate. 3-Deoxy-D-manno-octulosonate 8-phosphate + H2O <=> 3-Deoxy-D-manno-octulosonate + Orthophosphate (R03350, EC 3.1.3.45). Catalysed by 3-deoxy-D-manno-octulosonate 8-phosphate phosphatase (KDO 8-P phosphatase): kdsC (RSUY_28620).
4. 3-Deoxy-D-manno-octulosonate <=> CMP-3-deoxy-D-manno-octulosonate. CTP + 3-Deoxy-D-manno-octulosonate <=> Diphosphate + CMP-3-deoxy-D-manno-octulosonate (R03351, EC 2.7.7.38). Catalysed by 3-deoxy-manno-octulosonate cytidylyltransferase (CMP-KDO synthetase): kdsB (RSUY_26030).

Reaction sequence 37 (genes listed for only part of it):
1. L-Valine <=> 3-Methyl-2-oxobutanoic acid. Reaction R01214 (ilvE_1, ilvE_2), as in step 5 of reaction sequence 6.
2. 3-Methyl-2-oxobutanoic acid <=> 2-Dehydropantoate. Reaction R01226.
3. 2-Dehydropantoate <=> (R)-Pantoate. Reaction R02472.
4. New starting compound: L-Aspartate <=> beta-Alanine. L-Aspartate <=> beta-Alanine + CO2 (R00489, EC 4.1.1.11). Catalysed by aspartate 1-decarboxylase: RSUY_07330.
5. (R)-Pantoate + beta-Alanine <=> Pantothenate. ATP + (R)-Pantoate + beta-Alanine <=> AMP + Diphosphate + Pantothenate (R02473, EC 6.3.2.1). Catalysed by pantoate--beta-alanine ligase: RSUY_24710.

Reaction sequence 38 (genes listed for only part of it):
1. beta-D-Glucose 6-phosphate <=> D-Glucono-1,5-lactone 6-phosphate. Reaction R02736.
2. D-Glucono-1,5-lactone 6-phosphate <=> 6-Phospho-D-gluconate. D-Glucono-1,5-lactone 6-phosphate + H2O <=> 6-Phospho-D-gluconate (R02035, EC 3.1.1.31). Catalysed by 6-phosphogluconolactonase: pgl_4 (RSUY_45400); 6-phosphogluconolactonase: pgl_2 (RSUY_31950).
3. 6-Phospho-D-gluconate <=> 2-Dehydro-3-deoxy-6-phospho-D-gluconate. 6-Phospho-D-gluconate <=> 2-Dehydro-3-deoxy-6-phospho-D-gluconate + H2O (R02036, EC 4.2.1.12). Catalysed by phosphogluconate dehydratase: edd (RSUY_45420).
4. 2-Dehydro-3-deoxy-6-phospho-D-gluconate <=> D-Glyceraldehyde 3-phosphate + Pyruvate (R05605, EC 4.1.2.14). Catalysed by 2-dehydro-3-deoxyphosphogluconate aldolase / (4S)-4-hydroxy-2-oxoglutarate aldolase: eda (RSUY_43690).

Reaction sequence 39 (genes listed for only part of it):
1. Pantothenate <=> D-4'-Phosphopantothenate. Reaction R03018.
2. D-4'-Phosphopantothenate <=> (R)-4'-Phosphopantothenoyl-L-cysteine. CTP + D-4'-Phosphopantothenate + L-Cysteine <=> CMP + Diphosphate + (R)-4'-Phosphopantothenoyl-L-cysteine (R04231, EC 6.3.2.5). Catalysed by phosphopantothenoylcysteine decarboxylase / phosphopantothenate---cysteine ligase: coaBC (RSUY_25420).
3. (R)-4'-Phosphopantothenoyl-L-cysteine <=> Pantetheine 4'-phosphate. (R)-4'-Phosphopantothenoyl-L-cysteine <=> Pantetheine 4'-phosphate + CO2 (R03269, EC 4.1.1.36). Catalysed by phosphopantothenoylcysteine decarboxylase / phosphopantothenate---cysteine ligase: coaBC.
4. Pantetheine 4'-phosphate <=> Dephospho-CoA. Reaction R03035.
5. Dephospho-CoA <=> CoA. ATP + Dephospho-CoA <=> ADP + CoA (R00130, EC 2.7.1.24). Catalysed by dephospho-CoA kinase: coaE (RSUY_06490).

Reaction sequence 40:
1. alpha-D-Glucose <=> alpha-D-Glucose 6-phosphate. ATP + alpha-D-Glucose <=> ADP + alpha-D-Glucose 6-phosphate (R01786, EC 2.7.1.2). Catalysed by glucokinase: glk (RSUY_45390).
2. alpha-D-Glucose 6-phosphate <=> D-Glucose 1-phosphate. D-Glucose 1-phosphate <=> alpha-D-Glucose 6-phosphate (R00959, EC 5.4.2.2). Catalysed by phosphomannomutase / phosphoglucomutase: algC (RSUY_09080).
3. D-Glucose 1-phosphate <=> UDP-glucose. UTP + D-Glucose 1-phosphate <=> Diphosphate + UDP-glucose (R00289, EC 2.7.7.9). Catalysed by UTP--glucose-1-phosphate uridylyltransferase: gtaB_1 (RSUY_12180), gtaB_2 (RSUY_32160).

Reaction sequence 41:
1. Nitrate <=> Nitrite. Nitrite + Acceptor + H2O <=> Nitrate + Reduced acceptor (R00798, EC 1.7.99.-). Catalysed by nitrate reductase / nitrite oxidoreductase, alpha subunit: narG (RSUY_36800); nitrate reductase / nitrite oxidoreductase, beta subunit: narH (RSUY_36810); assimilatory nitrate reductase catalytic subunit: nasA_2 (RSUY_44020); nitrate reductase gamma subunit: narI (RSUY_36830). Alternatively: Nitrate + Hydroquinone <=> Nitrite + Quinone + H2O (R09497, EC 1.7.5.1). Catalysed by nitrate reductase / nitrite oxidoreductase, alpha subunit: narG; nitrate reductase / nitrite oxidoreductase, beta subunit: narH; nitrate reductase gamma subunit: narI.
2. Nitrite <=> Ammonia. Ammonia + 3 NAD+ + 2 H2O <=> Nitrite + 3 NADH + 3 H+ (R00787, EC 1.7.1.15, 1.7.1.4). Catalysed by nitrite reductase (NADH) large subunit: nasD_2 (RSUY_44050); nitrite reductase (NADH) small subunit: nirD (RSUY_44040); nitrite reductase [NAD(P)H] large subunit: nasD_1 (RSUY_44030).

Reaction sequence 42 (genes listed for only part of it):
1. 3-Methyl-2-oxobutanoic acid + Acetyl-CoA <=> alpha-Isopropylmalate. alpha-Isopropylmalate + CoA <=> Acetyl-CoA + 3-Methyl-2-oxobutanoic acid + H2O (R01213, EC 2.3.3.13). Catalysed by 2-isopropylmalate synthase: RSUY_23800, RSUY_34040.
2. alpha-Isopropylmalate => (2R,3S)-3-Isopropylmalate. alpha-Isopropylmalate <=> 2-Isopropylmaleate + H2O (R03968, EC 4.2.1.33). Catalysed by 3-isopropylmalate/(R)-2-methylmalate dehydratase small subunit: leuD1 (RSUY_22970). Then: (2R,3S)-3-Isopropylmalate <=> 2-Isopropylmaleate + H2O (R04001, EC 4.2.1.33). Catalysed by 3-isopropylmalate/(R)-2-methylmalate dehydratase small subunit: leuD1.
3. (2R,3S)-3-Isopropylmalate <=> 4-Methyl-2-oxopentanoate. Reaction R04426 then R01652.

Reaction sequence 43:
1. Phosphatidate <=> CDP-diacylglycerol. CTP + Phosphatidate <=> Diphosphate + CDP-diacylglycerol (R01799, EC 2.7.7.41). Catalysed by phosphatidate cytidylyltransferase: cdsA (RSUY_18470).
2. CDP-diacylglycerol <=> Phosphatidylserine. CDP-diacylglycerol + L-Serine <=> CMP + Phosphatidylserine (R01800, EC 2.7.8.8). Catalysed by CDP-diacylglycerol---serine O-phosphatidyltransferase: RSUY_23810.
3. Phosphatidylserine <=> Phosphatidylethanolamine. Phosphatidylserine <=> Phosphatidylethanolamine + CO2 (R02055, EC 4.1.1.65). Catalysed by phosphatidylserine decarboxylase: RSUY_23820.

Reaction sequence 44 (genes listed for only part of it):
1. IMP <=> N6-(1,2-Dicarboxyethyl)-AMP. Reaction R01135.
2. N6-(1,2-Dicarboxyethyl)-AMP <=> AMP. N6-(1,2-Dicarboxyethyl)-AMP <=> Fumarate + AMP (R01083, EC 4.3.2.2). Catalysed by adenylosuccinate lyase: purB.
3. AMP => ADP. Reaction R00127 or R00333.
4. ADP <=> ATP. ATP + NDP <=> ADP + Nucleoside triphosphate (R00331, EC 2.7.4.6). Catalysed by nucleoside-diphosphate kinase: RSUY_16390.

Reaction sequence 45:
1. Acetyl-CoA <=> Acetyl phosphate. Acetyl-CoA + Orthophosphate <=> CoA + Acetyl phosphate (R00230, EC 2.3.1.8). Catalysed by phosphate acetyltransferase: pta (RSUY_41170).
2. Acetyl phosphate <=> Acetate. ATP + Acetate <=> ADP + Acetyl phosphate (R00315, EC 2.7.2.1). Catalysed by acetate kinase: RSUY_41180.

Reaction sequence 46:
1. Salicylate <=> 2,5-Dihydroxybenzoate. Salicylate + NADH + Oxygen + H+ <=> 2,5-Dihydroxybenzoate + NAD+ + H2O (R07709, EC 1.14.13.172). Catalysed by naphthalene 1,2-dioxygenase ferredoxin component: RSUY_15100; naphthalene 1,2-dioxygenase ferredoxin reductase component: RSUY_15130. Alternatively: Salicylate + NADPH + Oxygen + H+ <=> 2,5-Dihydroxybenzoate + NADP+ + H2O (R07710, EC 1.14.13.172). Catalysed by naphthalene 1,2-dioxygenase ferredoxin component: RSUY_15100; naphthalene 1,2-dioxygenase ferredoxin reductase component: RSUY_15130.

Reaction sequence 47:
1. L-Proline <=> (S)-1-Pyrroline-5-carboxylate. L-Proline + Quinone <=> (S)-1-Pyrroline-5-carboxylate + Hydroquinone (R01253, EC 1.5.5.2). Catalysed by RHH-type transcriptional regulator, proline utilization regulon repressor / proline dehydrogenase / delta 1-pyrroline-5-carboxylate dehydrogenase: putA (RSUY_01900).
2. (S)-1-Pyrroline-5-carboxylate <=> L-Glutamate 5-semialdehyde. L-Glutamate 5-semialdehyde <=> (S)-1-Pyrroline-5-carboxylate + H2O (R03314). Non-enzymatic.
3. L-Glutamate 5-semialdehyde <=> L-Glutamate. L-Glutamate 5-semialdehyde + NADP+ + H2O <=> L-Glutamate + NADPH + H+ (R13148, EC 1.2.1.88). Catalysed by RHH-type transcriptional regulator, proline utilization regulon repressor / proline dehydrogenase / delta 1-pyrroline-5-carboxylate dehydrogenase: putA.

Reaction sequence 48:
1. UDP-N-acetyl-alpha-D-glucosamine <=> UDP-N-acetyl-D-mannosamine (R00420, EC 5.1.3.14). Catalysed by UDP-N-acetylglucosamine 2-epimerase (non-hydrolysing): wecB_1 (RSUY_37590), wecB_2 (RSUY_41750).
2. UDP-N-acetyl-D-mannosamine <=> UDP-N-acetyl-D-mannosaminouronate. UDP-N-acetyl-D-mannosamine + 2 NAD+ + H2O <=> UDP-N-acetyl-D-mannosaminouronate + 2 NADH + 2 H+ (R03317, EC 1.1.1.336). Catalysed by UDP-N-acetyl-D-mannosaminuronic acid dehydrogenase: RSUY_41740.

Reaction sequence 49 (genes listed for only part of it):
1. 1,6-Anhydro-N-acetyl-beta-muramate <=> N-Acetylmuramic acid 6-phosphate. Reaction R12755.
2. N-Acetylmuramic acid 6-phosphate <=> N-Acetylmuramate. N-Acetylmuramic acid 6-phosphate + H2O <=> N-Acetylmuramate + Orthophosphate (R11785, EC 3.1.3.105). Catalysed by N-acetyl-D-muramate 6-phosphate phosphatase: gph_1 (RSUY_10950).
3. N-Acetylmuramate <=> N-Acetylmuramic acid alpha-1-phosphate. Reaction R11024.
4. N-Acetylmuramic acid alpha-1-phosphate <=> UDP-N-acetylmuramate. N-Acetylmuramic acid alpha-1-phosphate + UTP <=> UDP-N-acetylmuramate + Diphosphate (R11025, EC 2.7.7.99). Catalysed by N-acetyl-alpha-D-muramate 1-phosphate uridylyltransferase: rmlA_2 (RSUY_27510).

Reaction sequence 50 (genes listed for only part of it):
1. Palmitoyl-CoA <=> trans-Hexadec-2-enoyl-CoA. Palmitoyl-CoA + FAD <=> trans-Hexadec-2-enoyl-CoA + FADH2 (R01279, EC 1.3.8.7, 1.3.99.-). Catalysed by acyl-CoA dehydrogenase: acrC_1, bbsG; acyl-CoA dehydrogenase: fadE (RSUY_27200).
2. trans-Hexadec-2-enoyl-CoA <=> (S)-3-Hydroxyhexadecanoyl-CoA. Reaction R04738.
3. (S)-3-Hydroxyhexadecanoyl-CoA <=> 3-Oxopalmitoyl-CoA. (S)-3-Hydroxyhexadecanoyl-CoA + NAD+ <=> 3-Oxopalmitoyl-CoA + NADH + H+ (R04737, EC 1.1.1.35). Catalysed by 3-hydroxyacyl-CoA dehydrogenase: RSUY_19520, fadN (RSUY_27950).
4. 3-Oxopalmitoyl-CoA <=> Tetradecanoyl-CoA + Acetyl-CoA. Tetradecanoyl-CoA + Acetyl-CoA <=> CoA + 3-Oxopalmitoyl-CoA (R03991, EC 2.3.1.16). Catalysed by acetyl-CoA acyltransferase: fadA_1 (RSUY_19540), fadA_2 (RSUY_27940).
5. Tetradecanoyl-CoA <=> trans-Tetradec-2-enoyl-CoA. Tetradecanoyl-CoA + FAD <=> trans-Tetradec-2-enoyl-CoA + FADH2 (R03990, EC 1.3.8.7, 1.3.99.-). Catalysed by acyl-CoA dehydrogenase: acrC_1, bbsG; acyl-CoA dehydrogenase: fadE.
6. trans-Tetradec-2-enoyl-CoA <=> (S)-3-Hydroxytetradecanoyl-CoA. Reaction R04740.
7. (S)-3-Hydroxytetradecanoyl-CoA <=> 3-Oxotetradecanoyl-CoA. (S)-3-Hydroxytetradecanoyl-CoA + NAD+ <=> 3-Oxotetradecanoyl-CoA + NADH (R04739, EC 1.1.1.35). Catalysed by 3-hydroxyacyl-CoA dehydrogenase: RSUY_19520, fadN.
8. 3-Oxotetradecanoyl-CoA <=> Lauroyl-CoA + Acetyl-CoA. Lauroyl-CoA + Acetyl-CoA <=> CoA + 3-Oxotetradecanoyl-CoA (R03858, EC 2.3.1.16). Catalysed by acetyl-CoA acyltransferase: fadA_1, fadA_2.
9. Lauroyl-CoA <=> 2-trans-Dodecenoyl-CoA. Lauroyl-CoA + FAD <=> 2-trans-Dodecenoyl-CoA + FADH2 (R03857, EC 1.3.8.7, 1.3.99.-). Catalysed by acyl-CoA dehydrogenase: acrC_1, bbsG; acyl-CoA dehydrogenase: fadE.
10. 2-trans-Dodecenoyl-CoA <=> (S)-3-Hydroxydodecanoyl-CoA. Reaction R04170.
11. (S)-3-Hydroxydodecanoyl-CoA <=> 3-Oxododecanoyl-CoA. (S)-3-Hydroxydodecanoyl-CoA + NAD+ <=> 3-Oxododecanoyl-CoA + NADH + H+ (R04741, EC 1.1.1.35). Catalysed by 3-hydroxyacyl-CoA dehydrogenase: RSUY_19520, fadN.
12. 3-Oxododecanoyl-CoA <=> Decanoyl-CoA + Acetyl-CoA. Decanoyl-CoA + Acetyl-CoA <=> CoA + 3-Oxododecanoyl-CoA (R04742, EC 2.3.1.16). Catalysed by acetyl-CoA acyltransferase: fadA_1, fadA_2.
13. Decanoyl-CoA <=> trans-Dec-2-enoyl-CoA. Decanoyl-CoA + FAD <=> trans-Dec-2-enoyl-CoA + FADH2 (R04754, EC 1.3.8.7, 1.3.99.-). Catalysed by acyl-CoA dehydrogenase: acrC_1, bbsG; acyl-CoA dehydrogenase: fadE.
14. trans-Dec-2-enoyl-CoA <=> (S)-Hydroxydecanoyl-CoA. Reaction R04744.
15. (S)-Hydroxydecanoyl-CoA <=> 3-Oxodecanoyl-CoA. (S)-Hydroxydecanoyl-CoA + NAD+ <=> 3-Oxodecanoyl-CoA + NADH + H+ (R04743, EC 1.1.1.35). Catalysed by 3-hydroxyacyl-CoA dehydrogenase: RSUY_19520, fadN.
16. 3-Oxodecanoyl-CoA <=> Octanoyl-CoA + Acetyl-CoA. Octanoyl-CoA + Acetyl-CoA <=> CoA + 3-Oxodecanoyl-CoA (R03778, EC 2.3.1.16). Catalysed by acetyl-CoA acyltransferase: fadA_1, fadA_2.
17. Octanoyl-CoA <=> trans-Oct-2-enoyl-CoA. Octanoyl-CoA + FAD <=> trans-Oct-2-enoyl-CoA + FADH2 (R03777, EC 1.3.8.7, 1.3.99.-). Catalysed by acyl-CoA dehydrogenase: acrC_1, bbsG; acyl-CoA dehydrogenase: fadE.
18. trans-Oct-2-enoyl-CoA <=> (S)-3-Hydroxyoctanoyl-CoA. Reaction R04746.
19. (S)-3-Hydroxyoctanoyl-CoA <=> 3-Oxooctanoyl-CoA. (S)-3-Hydroxyoctanoyl-CoA + NAD+ <=> 3-Oxooctanoyl-CoA + NADH + H+ (R04745, EC 1.1.1.35). Catalysed by 3-hydroxyacyl-CoA dehydrogenase: RSUY_19520, fadN.
20. 3-Oxooctanoyl-CoA <=> Hexanoyl-CoA + Acetyl-CoA. Hexanoyl-CoA + Acetyl-CoA <=> CoA + 3-Oxooctanoyl-CoA (R04747, EC 2.3.1.16). Catalysed by acetyl-CoA acyltransferase: fadA_1, fadA_2.
21. Hexanoyl-CoA <=> trans-Hex-2-enoyl-CoA. Hexanoyl-CoA + FAD <=> trans-Hex-2-enoyl-CoA + FADH2 (R04751, EC 1.3.8.1, 1.3.8.7, 1.3.99.-). Catalysed by butyryl-CoA dehydrogenase: mmgC_3 (RSUY_30080); acyl-CoA dehydrogenase: acrC_1, bbsG; acyl-CoA dehydrogenase: fadE.
22. trans-Hex-2-enoyl-CoA <=> (S)-Hydroxyhexanoyl-CoA. Reaction R04749.
23. (S)-Hydroxyhexanoyl-CoA <=> 3-Oxohexanoyl-CoA. (S)-Hydroxyhexanoyl-CoA + NAD+ <=> 3-Oxohexanoyl-CoA + NADH + H+ (R04748, EC 1.1.1.35). Catalysed by 3-hydroxyacyl-CoA dehydrogenase: RSUY_19520, fadN.
24. 3-Oxohexanoyl-CoA <=> Butanoyl-CoA + Acetyl-CoA. Acetyl-CoA + Butanoyl-CoA <=> CoA + 3-Oxohexanoyl-CoA (R01177, EC 2.3.1.16, 2.3.1.9). Catalysed by acetyl-CoA C-acetyltransferase: fadA_1, bktB (RSUY_20700), phbA (RSUY_20750), fadI (RSUY_27230), thlA (RSUY_30060); acetyl-CoA acyltransferase: fadA_1, fadA_2.
25. Butanoyl-CoA <=> Crotonoyl-CoA. Butanoyl-CoA + FAD <=> FADH2 + Crotonoyl-CoA (R01175, EC 1.3.8.1, 1.3.8.7, 1.3.99.-). Catalysed by butyryl-CoA dehydrogenase: mmgC_3; acyl-CoA dehydrogenase: acrC_1, bbsG; acyl-CoA dehydrogenase: fadE.
26. Crotonoyl-CoA <=> (S)-3-Hydroxybutanoyl-CoA. Reaction R03026.
27. (S)-3-Hydroxybutanoyl-CoA <=> Acetoacetyl-CoA. (S)-3-Hydroxybutanoyl-CoA + NAD+ <=> Acetoacetyl-CoA + NADH + H+ (R01975, EC 1.1.1.35). Catalysed by 3-hydroxyacyl-CoA dehydrogenase: RSUY_19520, fadN.
28. Acetoacetyl-CoA <=> Acetyl-CoA. 2 Acetyl-CoA <=> CoA + Acetoacetyl-CoA (R00238, EC 2.3.1.16, 2.3.1.9). Catalysed by acetyl-CoA C-acetyltransferase: fadA_1, bktB, phbA, fadI, thlA; acetyl-CoA acyltransferase: fadA_1, fadA_2.

Reaction sequence 51 (genes listed for only part of it):
1. Acetyl-CoA <=> Pyruvate. Reaction R01196 or R10866.
2. Pyruvate <=> Phosphoenolpyruvate. ATP + Pyruvate + H2O <=> AMP + Phosphoenolpyruvate + Orthophosphate (R00199, EC 2.7.9.2). Catalysed by pyruvate, water dikinase: ppsA_1 (RSUY_18620).
3. Phosphoenolpyruvate <=> Oxaloacetate. Orthophosphate + Oxaloacetate <=> H2O + Phosphoenolpyruvate + CO2 (R00345, EC 4.1.1.31). Catalysed by phosphoenolpyruvate carboxylase: RSUY_24410.
4. Oxaloacetate <=> (S)-Malate. Reaction R00342 (mdh), as in step 10 of reaction sequence 3.
5. (S)-Malate <=> Fumarate. Reaction R01082 (RSUY_22650, fumC), as in step 9 of reaction sequence 3.
6. Fumarate <=> Succinate. Reaction R02164 (sdhA, sdhB, sdhC, sdhD), as in step 8 of reaction sequence 3.
7. Succinate <=> Succinyl-CoA. Reaction R00405 (sucD, RSUY_27020), as in step 7 of reaction sequence 3.
8. Succinyl-CoA <=> 2-Oxoglutarate. Reaction R01197.
9. 2-Oxoglutarate <=> Isocitrate. Reaction R00267 (icd), as in step 3 of reaction sequence 3.
10. Isocitrate <=> cis-Aconitate. Reaction R01900 (acn, citB), as in step 2 of reaction sequence 3.
11. cis-Aconitate <=> Citrate. Reaction R01325 (acn, citB), as in step 2 of reaction sequence 3.
12. Citrate <=> (3S)-Citryl-CoA. Reaction R01322.
13. (3S)-Citryl-CoA <=> Oxaloacetate + Acetyl-CoA. Reaction R00354.

Reaction sequence 52 (genes listed for only part of it):
1. GTP <=> 2,5-Diamino-6-(5-phospho-D-ribosylamino)pyrimidin-4(3H)-one. GTP + 4 H2O <=> Formate + 2,5-Diamino-6-(5-phospho-D-ribosylamino)pyrimidin-4(3H)-one + 2 Orthophosphate (R00425, EC 3.5.4.25). Catalysed by GTP cyclohydrolase II: ribA (RSUY_44260); 3,4-dihydroxy 2-butanone 4-phosphate synthase / GTP cyclohydrolase II: RSUY_09320.
2. 2,5-Diamino-6-(5-phospho-D-ribosylamino)pyrimidin-4(3H)-one <=> 5-Amino-6-(5'-phosphoribosylamino)uracil. 2,5-Diamino-6-(5-phospho-D-ribosylamino)pyrimidin-4(3H)-one + H2O <=> 5-Amino-6-(5'-phosphoribosylamino)uracil + Ammonia (R03459, EC 3.5.4.26). Catalysed by diaminohydroxyphosphoribosylaminopyrimidine deaminase / 5-amino-6-(5-phosphoribosylamino)uracil reductase: ribD (RSUY_09340).
3. 5-Amino-6-(5'-phosphoribosylamino)uracil <=> 5-Amino-6-(5'-phospho-D-ribitylamino)uracil. 5-Amino-6-(5'-phospho-D-ribitylamino)uracil + NADP+ <=> 5-Amino-6-(5'-phosphoribosylamino)uracil + NADPH + H+ (R03458, EC 1.1.1.193). Catalysed by diaminohydroxyphosphoribosylaminopyrimidine deaminase / 5-amino-6-(5-phosphoribosylamino)uracil reductase: ribD.
4. 5-Amino-6-(5'-phospho-D-ribitylamino)uracil <=> 5-Amino-6-(1-D-ribitylamino)uracil. Reaction R07280.
5. New starting compound: D-Ribulose 5-phosphate <=> L-3,4-Dihydroxybutan-2-one 4-phosphate. D-Ribulose 5-phosphate <=> L-3,4-Dihydroxybutan-2-one 4-phosphate + Formate (R07281, EC 4.1.99.12). Catalysed by 3,4-dihydroxy 2-butanone 4-phosphate synthase: ribB (RSUY_43700); 3,4-dihydroxy 2-butanone 4-phosphate synthase / GTP cyclohydrolase II: RSUY_09320.
6. 5-Amino-6-(1-D-ribitylamino)uracil + L-3,4-Dihydroxybutan-2-one 4-phosphate <=> 6,7-Dimethyl-8-(D-ribityl)lumazine. 5-Amino-6-(1-D-ribitylamino)uracil + L-3,4-Dihydroxybutan-2-one 4-phosphate <=> 6,7-Dimethyl-8-(D-ribityl)lumazine + 2 H2O + Orthophosphate (R04457, EC 2.5.1.78). Catalysed by 6,7-dimethyl-8-ribityllumazine synthase: ribH (RSUY_09310).
7. 6,7-Dimethyl-8-(D-ribityl)lumazine <=> Riboflavin. 2 6,7-Dimethyl-8-(D-ribityl)lumazine <=> Riboflavin + 5-Amino-6-(1-D-ribitylamino)uracil (R00066, EC 2.5.1.9). Catalysed by riboflavin synthase: ribE (RSUY_09330).
8. Riboflavin <=> FMN. ATP + Riboflavin <=> ADP + FMN (R00549, EC 2.7.1.26). Catalysed by riboflavin kinase / FMN adenylyltransferase: ribF (RSUY_25380).
9. FMN <=> FAD. ATP + FMN <=> Diphosphate + FAD (R00161, EC 2.7.7.2). Catalysed by riboflavin kinase / FMN adenylyltransferase: ribF.

Reaction sequence 53 (genes listed for only part of it):
1. Chorismate <=> 4-Hydroxybenzoate. 4-Hydroxybenzoate + Pyruvate <=> Chorismate (R01302, EC 4.1.3.40). Catalysed by chorismate lyase: RSUY_06960.
2. 4-Hydroxybenzoate + all-trans-Polyprenyl diphosphate <=> 4-Hydroxy-3-polyprenylbenzoate. all-trans-Polyprenyl diphosphate + 4-Hydroxybenzoate <=> 4-Hydroxy-3-polyprenylbenzoate + Diphosphate (R05000, EC 2.5.1.39). Catalysed by 4-hydroxybenzoate polyprenyltransferase: ubiA (RSUY_07770).
3. 4-Hydroxy-3-polyprenylbenzoate <=> 2-Polyprenylphenol. 2-Polyprenylphenol + CO2 <=> 4-Hydroxy-3-polyprenylbenzoate (R04985, EC 4.1.1.98). Catalysed by 4-hydroxy-3-polyprenylbenzoate decarboxylase: ubiD (RSUY_09270); flavin prenyltransferase: ubiX (RSUY_05660).
4. 2-Polyprenylphenol <=> 2-Polyprenyl-6-hydroxyphenol. Reaction R08768.
5. 2-Polyprenyl-6-hydroxyphenol <=> 2-Polyprenyl-6-methoxyphenol. 2-Polyprenyl-6-hydroxyphenol + S-Adenosyl-L-methionine <=> 2-Polyprenyl-6-methoxyphenol + S-Adenosyl-L-homocysteine (R08769, EC 2.1.1.222). Catalysed by 2-polyprenyl-6-hydroxyphenyl methylase / 3-demethylubiquinone-9 3-methyltransferase: RSUY_10960.
6. 2-Polyprenyl-6-methoxyphenol <=> 2-Methoxy-6-all-trans-polyprenyl-1,4-benzoquinol. 2-Polyprenyl-6-methoxyphenol + Oxygen <=> 2-Methoxy-6-all-trans-polyprenyl-1,4-benzoquinol + H2O (R12658, EC 1.14.13.-). Catalysed by 2-octaprenyl-6-methoxyphenol hydroxylase: ubiH (RSUY_27540).
7. 2-Methoxy-6-all-trans-polyprenyl-1,4-benzoquinol <=> 5-Methoxy-2-methyl-3-(all-trans-polyprenyl)benzene-1,4-diol. S-Adenosyl-L-methionine + 2-Methoxy-6-all-trans-polyprenyl-1,4-benzoquinol <=> S-Adenosyl-L-homocysteine + 5-Methoxy-2-methyl-3-(all-trans-polyprenyl)benzene-1,4-diol (R09737, EC 2.1.1.201). Catalysed by demethylmenaquinone methyltransferase / 2-methoxy-6-polyprenyl-1,4-benzoquinol methylase: RSUY_28110.
8. 5-Methoxy-2-methyl-3-(all-trans-polyprenyl)benzene-1,4-diol <=> 3-Demethylubiquinol. 5-Methoxy-2-methyl-3-(all-trans-polyprenyl)benzene-1,4-diol + Reduced acceptor + Oxygen <=> 3-Demethylubiquinol + Acceptor + H2O (R12067, EC 1.14.99.60). Catalysed by 3-demethoxyubiquinol 3-hydroxylase: coq7 (RSUY_06220).
9. 3-Demethylubiquinol <=> Ubiquinol. S-Adenosyl-L-methionine + 3-Demethylubiquinol <=> S-Adenosyl-L-homocysteine + Ubiquinol (R12657, EC 2.1.1.64). Catalysed by 2-polyprenyl-6-hydroxyphenyl methylase / 3-demethylubiquinone-9 3-methyltransferase: RSUY_10960.

Reaction sequence 54:
1. Chorismate <=> 4-Hydroxybenzoate. Reaction R01302 (RSUY_06960), as in step 1 of reaction sequence 53.
2. 4-Hydroxybenzoate + all-trans-Polyprenyl diphosphate <=> 4-Hydroxy-3-polyprenylbenzoate. Reaction R05000 (ubiA), as in step 2 of reaction sequence 53.
3. 4-Hydroxy-3-polyprenylbenzoate <=> 2-Polyprenylphenol. Reaction R04985 (ubiD, ubiX), as in step 3 of reaction sequence 53.
4. 2-Polyprenylphenol <=> 2-Polyprenyl-6-hydroxyphenol. 2-Polyprenylphenol + Prephenate + Acceptor <=> 2-Polyprenyl-6-hydroxyphenol + Phenylpyruvate + CO2 + Reduced acceptor (R13439, EC 1.97.1.15). Catalysed by 2-(all-trans-polyprenyl)phenol 6-hydroxylase (prephenate) UbiU: yhbU (RSUY_36700).
5. 2-Polyprenyl-6-hydroxyphenol <=> 2-Polyprenyl-6-methoxyphenol. Reaction R08769 (RSUY_10960), as in step 5 of reaction sequence 53.
6. 2-Polyprenyl-6-methoxyphenol <=> 2-Methoxy-6-all-trans-polyprenyl-1,4-benzoquinol. 2-Polyprenyl-6-methoxyphenol + Prephenate + Acceptor <=> 2-Methoxy-6-all-trans-polyprenyl-1,4-benzoquinol + Phenylpyruvate + CO2 + Reduced acceptor (R13440, EC 1.97.1.15). Catalysed by 2-(all-trans-polyprenyl)phenol 6-hydroxylase (prephenate) UbiU: yhbU.
7. 2-Methoxy-6-all-trans-polyprenyl-1,4-benzoquinol <=> 5-Methoxy-2-methyl-3-(all-trans-polyprenyl)benzene-1,4-diol. Reaction R09737 (RSUY_28110), as in step 7 of reaction sequence 53.

The pathway described above: Metabolic pathways - Ralstonia solanacearum UY031
KEGG pathway rsy01100
